Pathway: Degradation of aromatic compounds - Spiroplasma corruscae
KEGG pathway scou01220
Organism: Spiroplasma corruscae (Prokaryotes > Bacteria > Mycoplasmatota > Spiroplasma)
Genes are placed on KEGG's reference pathway by orthology. The organism may not use every step.
Class: Pathway map

Reactions
* Acetaldehyde => Acetyl-CoA. Acetaldehyde + CoA + NAD+ <=> Acetyl-CoA + NADH + H+ (R00228, EC 1.2.1.10). Catalysed by acetaldehyde dehydrogenase / alcohol dehydrogenase: adhE (SCORR_v1c00830).
* 1-Hydroxymethylnaphthalene => 1-Naphthaldehyde. 1-Hydroxymethylnaphthalene + NAD+ <=> 1-Naphthaldehyde + NADH + H+ (R06917, EC 1.1.1.1). Catalysed by acetaldehyde dehydrogenase / alcohol dehydrogenase: adhE; alcohol dehydrogenase, propanol-preferring: adhP (SCORR_v1c08820).
* (2-Naphthyl)methanol => 2-Naphthaldehyde. (2-Naphthyl)methanol + NAD+ <=> 2-Naphthaldehyde + NADH + H+ (R06927, EC 1.1.1.1). Catalysed by acetaldehyde dehydrogenase / alcohol dehydrogenase: adhE; alcohol dehydrogenase, propanol-preferring: adhP.
